Alanine, aspartate and glutamate metabolism - Streptococcus mutans UA159 (serotype c)
KEGG pathway smu00250
Organism: Streptococcus mutans UA159 (serotype c) (Prokaryotes > Bacteria > Bacilli > Streptococcus)
Genes are placed on KEGG's reference pathway by orthology. The organism may not use every step.
Class: Metabolism > Amino acid metabolism

## Reactions
Succinate semialdehyde => Succinate. Succinate semialdehyde + NAD+ + H2O <=> Succinate + NADH + H+ (R00713, EC 1.2.1.16). Catalysed by succinate-semialdehyde dehydrogenase / glutarate-semialdehyde dehydrogenase: SMU_2127.
Succinate semialdehyde => Succinate. Succinate semialdehyde + NADP+ + H2O <=> Succinate + NADPH + H+ (R00714, EC 1.2.1.16, 1.2.1.79). Catalysed by succinate-semialdehyde dehydrogenase / glutarate-semialdehyde dehydrogenase: SMU_2127.
L-Glutamate <=> Ammonia + 2-Oxoglutarate. L-Glutamate + NADP+ + H2O <=> 2-Oxoglutarate + Ammonia + NADPH + H+ (R00248, EC 1.4.1.13, 1.4.1.4). Catalysed by glutamate dehydrogenase (NADP+): SMU_913; glutamate synthase (NADPH) large chain: gltA (SMU_365); glutamate synthase (NADPH) small chain: gltB (SMU_366).
L-Glutamine + 2-Oxoglutarate => L-Glutamate. 2 L-Glutamate + NADP+ <=> L-Glutamine + 2-Oxoglutarate + NADPH + H+ (R00114, EC 1.4.1.13). Catalysed by glutamate synthase (NADPH) large chain: gltA; glutamate synthase (NADPH) small chain: gltB.
L-Glutamate => L-Glutamine. ATP + L-Glutamate + Ammonia <=> ADP + Orthophosphate + L-Glutamine (R00253, EC 6.3.1.2). Catalysed by glutamine synthetase: glnA (SMU_364).
L-Glutamine => Ammonia + L-Glutamate. L-Glutamine + H2O <=> L-Glutamate + Ammonia (R00256, EC 6.3.5.5). Catalysed by carbamoyl-phosphate synthase large subunit: pyrAB (SMU_860); carbamoyl-phosphate synthase small subunit: pyrA (SMU_859).
L-Glutamine => Carbamoyl phosphate. 2 ATP + L-Glutamine + HCO3- + H2O <=> 2 ADP + Orthophosphate + L-Glutamate + Carbamoyl phosphate (R00575, EC 6.3.5.5). Catalysed by carbamoyl-phosphate synthase large subunit: pyrAB; carbamoyl-phosphate synthase small subunit: pyrA.
2-Oxoglutaramate => 2-Oxoglutarate. 2-Oxoglutaramate + H2O <=> 2-Oxoglutarate + Ammonia (R00269, EC 3.5.1.3). Catalysed by omega-amidase: cnhA (SMU_1937).
L-Glutamine => D-Glucosamine 6-phosphate. L-Glutamine + D-Fructose 6-phosphate <=> L-Glutamate + D-Glucosamine 6-phosphate (R00768, EC 2.6.1.16). Catalysed by glutamine---fructose-6-phosphate transaminase (isomerizing): glmS (SMU_1187).
L-Glutamine => 5-Phosphoribosylamine. 5-Phosphoribosylamine + Diphosphate + L-Glutamate <=> L-Glutamine + 5-Phospho-alpha-D-ribose 1-diphosphate + H2O (R01072, EC 2.4.2.14). Catalysed by amidophosphoribosyltransferase: purF (SMU_32).
L-Alanine <=> Pyruvate. L-Alanine + 2-Oxoglutarate <=> Pyruvate + L-Glutamate (R00258, EC 2.6.1.2). Catalysed by alanine-synthesizing transaminase: yfbQ (SMU_1826).
2-Oxosuccinamate => Oxaloacetate. 2-Oxosuccinamate + H2O <=> Oxaloacetate + Ammonia (R00348, EC 3.5.1.3). Catalysed by omega-amidase: cnhA.
L-Asparagine => L-Aspartate. L-Asparagine + H2O <=> L-Aspartate + Ammonia (R00485, EC 3.5.1.1). Catalysed by L-asparaginase: aspG (SMU_1831).
L-Asparagine => 2-Oxosuccinamate. L-Asparagine + 2-Oxo acid <=> 2-Oxosuccinamate + L-Amino acid (R01346, EC 2.6.1.14). Catalysed by asparagine---oxo-acid transaminase: aspB (SMU_1312).
L-Aspartate => N6-(1,2-Dicarboxyethyl)-AMP. GTP + IMP + L-Aspartate <=> GDP + Orthophosphate + N6-(1,2-Dicarboxyethyl)-AMP (R01135, EC 6.3.4.4). Catalysed by adenylosuccinate synthase: purA (SMU_268).
N6-(1,2-Dicarboxyethyl)-AMP => Fumarate. N6-(1,2-Dicarboxyethyl)-AMP <=> Fumarate + AMP (R01083, EC 4.3.2.2). Catalysed by adenylosuccinate lyase: purB (SMU_59).
L-Aspartate => N-Carbamoyl-L-aspartate. Carbamoyl phosphate + L-Aspartate <=> Orthophosphate + N-Carbamoyl-L-aspartate (R01397, EC 2.1.3.2). Catalysed by aspartate carbamoyltransferase catalytic subunit: pyrB (SMU_858).
L-Aspartate => N-(L-Arginino)succinate. ATP + L-Citrulline + L-Aspartate <=> AMP + Diphosphate + N-(L-Arginino)succinate (R01954, EC 6.3.4.5). Catalysed by argininosuccinate synthase: SMU_334.
N-(L-Arginino)succinate => Fumarate. N-(L-Arginino)succinate <=> Fumarate + L-Arginine (R01086, EC 4.3.2.1). Catalysed by argininosuccinate lyase: SMU_335.
